# beta-Alanine metabolism - Vibrio cholerae O1 El Tor MS6
KEGG pathway vcs00410
Organism: Vibrio cholerae O1 El Tor MS6 (Prokaryotes > Bacteria > other Gammaproteobacteria > Vibrio)
The steps and any description are KEGG's general ones. This genome's genes are matched to them by orthology.
Class: Metabolism > Metabolism of other amino acids

Reactions
Propenoyl-CoA <=> 3-Hydroxypropionyl-CoA. 3-Hydroxypropionyl-CoA <=> Propenoyl-CoA + H2O (R03045, EC 4.2.1.17). Catalysed by 3-hydroxyacyl-CoA dehydrogenase / enoyl-CoA hydratase / 3-hydroxybutyryl-CoA epimerase: MS6_0839; 3-hydroxyacyl-CoA dehydrogenase / enoyl-CoA hydratase / 3-hydroxybutyryl-CoA epimerase / enoyl-CoA isomerase: MS6_0027.
beta-Alanine => Pantothenate. ATP + (R)-Pantoate + beta-Alanine <=> AMP + Diphosphate + Pantothenate (R02473, EC 6.3.2.1). Catalysed by pantoate--beta-alanine ligase: MS6_0411.

Compounds on the reference map, across all species
Acetyl-CoA; L-Aspartate; Malonyl-CoA; beta-Alanine; Propanoyl-CoA; Uracil; L-Histidine; 3-Oxopropanoate; Spermidine; 4-Aminobutanoate; Malonate; Carnosine; 5,6-Dihydrouracil; 4-Aminobutyraldehyde; Spermine; Propynoate; Pantothenate; Propenoyl-CoA; 1,3-Diaminopropane; 3-Hydroxypropanoate; N-Acetyl-beta-alanine; beta-Alanyl-N(pi)-methyl-L-histidine; beta-Alanyl-CoA; 3-Ureidopropionate; D-4'-Phosphopantothenate; Quinolinate; beta-Alanyl-L-arginine; beta-Alanyl-L-lysine; 3-Aminopropanal; 3-Hydroxypropionyl-CoA; beta-Nitropropanoate; 3-Aminopropiononitrile

Related pathways
Fatty acid biosynthesis; Pyrimidine metabolism; Alanine, aspartate and glutamate metabolism; Arginine and proline metabolism; Cyanoamino acid metabolism; Propanoate metabolism; Pantothenate and CoA biosynthesis
